Nitrogen metabolism - Micromonospora sp. B006
KEGG pathway micb00910
Organism: Micromonospora sp. B006 (Prokaryotes > Bacteria > Actinomycetota > Micromonospora)
Derived from the reference map by orthology, which does not show that the pathway is active here.
Class: Metabolism > Energy metabolism

[Dissimilatory nitrate reduction, nitrate => ammonia (module M00530, complete in this genome)]
1. Nitrate => Nitrite. Nitrite + Acceptor + H2O <=> Nitrate + Reduced acceptor (R00798, EC 1.7.99.-). Catalysed by assimilatory nitrate reductase electron transfer subunit: MicB006_4478; nitrate reductase / nitrite oxidoreductase, alpha subunit: MicB006_4809; nitrate reductase / nitrite oxidoreductase, beta subunit: MicB006_4808; assimilatory nitrate reductase catalytic subunit: MicB006_4477; nitrate reductase gamma subunit: MicB006_4806. Alternatively: Nitrate + Hydroquinone <=> Nitrite + Quinone + H2O (R09497, EC 1.7.5.1). Catalysed by nitrate reductase / nitrite oxidoreductase, alpha subunit: MicB006_4809; nitrate reductase / nitrite oxidoreductase, beta subunit: MicB006_4808; nitrate reductase gamma subunit: MicB006_4806.
2. Nitrite => Ammonia. Ammonia + 3 NAD+ + 2 H2O <=> Nitrite + 3 NADH + 3 H+ (R00787, EC 1.7.1.15). Catalysed by nitrite reductase (NADH) large subunit: MicB006_4479; nitrite reductase (NADH) small subunit: MicB006_4480.

[Denitrification, nitrate => nitrogen (module M00529, partly present)]
1. Nitrate <=> Nitrite. Reaction R00798 (MicB006_4478, MicB006_4809, MicB006_4808, MicB006_4477, MicB006_4806), as in step 1 of module M00530.
2. Nitrite => Nitric oxide. Nitric oxide + H2O + Ferricytochrome c <=> Nitrite + Ferrocytochrome c + H+ (R00783, EC 1.7.2.1). Catalysed by nitrite reductase (NO-forming): MicB006_4815. Alternatively: Nitric oxide + H2O + Oxidized azurin <=> Nitrite + Reduced azurin + H+ (R00785, EC 1.7.2.1). Catalysed by nitrite reductase (NO-forming): MicB006_4815.
3. Nitric oxide => Nitrous oxide. Reaction R00294. No gene is listed for this step.
4. Nitrous oxide => Nitrogen. Reaction R02804. No gene is listed for this step.

[Further reactions]
  Ammonia => L-Glutamine. ATP + L-Glutamate + Ammonia <=> ADP + Orthophosphate + L-Glutamine (R00253, EC 6.3.1.2). Catalysed by glutamine synthetase: MicB006_3624, MicB006_3638, MicB006_1476, MicB006_5797.
  L-Glutamate <=> Ammonia. L-Glutamate + NAD+ + H2O <=> 2-Oxoglutarate + Ammonia + NADH + H+ (R00243, EC 1.4.1.2). Catalysed by glutamate dehydrogenase: MicB006_4088.
  L-Glutamate <=> Ammonia. L-Glutamate + NADP+ + H2O <=> 2-Oxoglutarate + Ammonia + NADPH + H+ (R00248, EC 1.4.1.13, 1.4.1.4). Catalysed by glutamate dehydrogenase (NADP+): MicB006_5908; glutamate synthase (NADPH) large chain: MicB006_3414; glutamate synthase (NADPH) small chain: MicB006_3413.
  L-Glutamine => L-Glutamate. 2 L-Glutamate + NADP+ <=> L-Glutamine + 2-Oxoglutarate + NADPH + H+ (R00114, EC 1.4.1.13). Catalysed by glutamate synthase (NADPH) large chain: MicB006_3414; glutamate synthase (NADPH) small chain: MicB006_3413.
  CO2 => HCO3-. HCO3- + H+ <=> CO2 + H2O (R10092, EC 4.2.1.1). Catalysed by carbonic anhydrase: MicB006_0582, MicB006_3730.
  2-Nitropropane => Nitrite. Ethylnitronate + Oxygen + Reduced FMN <=> Acetaldehyde + Nitrite + FMN + H2O (R00025, EC 1.13.12.16). Catalysed by nitronate monooxygenase: MicB006_2925.
  Formamide => Ammonia + Formate. Formamide + H2O <=> Formate + Ammonia (R00524, EC 3.5.1.49). Catalysed by formamidase: MicB006_4903.

[Other genes on the map]
  MicB006_4804: nitrate/nitrite transporter [K02575]
  MicB006_4471: nitrate/nitrite transporter [K02575]

[Modules complete in this genome]
  Dissimilatory nitrate reduction, nitrate => ammonia (M00530)
